699186.6 (emmamglass/PATHGENN): genome-scale metabolic model of Enterococcus faecalis R712
File 699186.6.sbml in the GitHub repository emmamglass/PATHGENN.

The model has 1094 reactions, 1160 metabolites and 979 genes. Metabolites by compartment: cytosol 1112, extracellular 48.
The model file names no subsystems; reactions are grouped by the subsystem or pathway that their identifiers have in BiGG, VMH, KEGG or MetaCyc, so a group may be only a fragment of its pathway.

Subsystems (reactions, genes):
- Reactions with no subsystem: 107, 126
- Purine metabolism: 92, 105
- Pyrimidine metabolism: 70, 58
- Exchange and demand reactions: 49, 0
- Transport: 43, 0
- Fatty acid biosynthesis: 42, 19
- Glycolysis / Gluconeogenesis: 32, 58
- Arginine and proline metabolism: 24, 40
- Pentose phosphate pathway: 22, 40
- Cysteine and methionine metabolism: 22, 29
- Ubiquinone and other terpenoid-quinone biosynthesis: 21, 18
- Metabolism of xenobiotics by cytochrome P450: 21, 7
- Glycine, serine and threonine metabolism: 20, 25
- Galactose metabolism: 18, 50
- Nicotinate and nicotinamide metabolism: 17, 20
- Fructose and mannose metabolism: 16, 65
- Starch and sucrose metabolism: 16, 30
- Porphyrin and chlorophyll metabolism: 15, 16
- Amino sugar and nucleotide sugar metabolism: 15, 20
- Alanine, aspartate and glutamate metabolism: 15, 21
- Terpenoid backbone biosynthesis: 14, 15
- Phenylalanine, tyrosine and tryptophan biosynthesis: 14, 20
- Glycerophospholipid metabolism: 13, 18
- Pyruvate metabolism: 13, 24
- Phenylalanine metabolism: 13, 20
- Chlorocyclohexane and chlorobenzene degradation: 13, 9
- Valine, leucine and isoleucine degradation: 13, 9
- One carbon pool by folate: 12, 13
- Lysine biosynthesis: 11, 22
- Folate biosynthesis: 11, 10
- Pantothenate and CoA biosynthesis: 11, 10
- Drug metabolism - other enzymes: 9, 12
- Glyoxylate and dicarboxylate metabolism: 9, 19
- Pentose and glucuronate interconversions: 9, 10
- Glycerolipid metabolism: 8, 20
- Selenocompound metabolism: 8, 25
- Benzoate degradation: 8, 7
- Methane metabolism: 8, 11
- Thiamine metabolism: 8, 8
- Propanoate metabolism: 8, 12
- Fatty acid elongation: 8, 2
- Vitamin B6 metabolism: 7, 5
- Limonene and pinene degradation: 7, 7
- Peptidoglycan biosynthesis: 7, 11
- Chloroalkane and chloroalkene degradation: 7, 7
- Glutathione metabolism: 7, 4
- Butanoate metabolism: 6, 7
- Streptomycin biosynthesis: 6, 15
- Sulfur metabolism: 5, 5
- Taurine and hypotaurine metabolism: 5, 7
- Aminobenzoate degradation: 5, 9
- Tryptophan metabolism: 5, 9
- Ascorbate and aldarate metabolism: 4, 19
- Toluene degradation: 4, 2
- Nitrogen metabolism: 4, 17
- Riboflavin metabolism: 4, 11
- Drug metabolism - cytochrome P450: 4, 5
- beta-Alanine metabolism: 4, 5
- Primary bile acid biosynthesis: 4, 1
- Biotin metabolism: 4, 4
- Valine, leucine and isoleucine biosynthesis: 4, 4
- Monoterpenoid biosynthesis: 4, 1
- Cyanoamino acid metabolism: 3, 3
- Sphingolipid metabolism: 3, 4
- Fluorobenzoate degradation: 3, 2
- D-Glutamine and D-glutamate metabolism: 3, 4
- D-Alanine metabolism: 3, 6
- Fatty Acid Degradation: 3, 6
- Tyrosine metabolism: 3, 5
- Xylene degradation: 3, 3
- Nitrotoluene degradation: 3, 2
- Inositol phosphate metabolism: 3, 4
- Citrate cycle (TCA cycle): 3, 5
- Phenylpropanoid biosynthesis: 2, 3
- Lipoic acid metabolism: 2, 3
- Carbon fixation in photosynthetic organisms: 2, 3
- Naphthalene degradation: 2, 4
- molybdenum cofactor biosynthesis: 2, 6
- Styrene degradation: 2, 6
- Aminoacyl-tRNA biosynthesis: 2, 4
- Butirosin and neomycin biosynthesis: 2, 3
- Caprolactam degradation: 1, 5
- Biosynthesis of unsaturated fatty acids: 1, 6
- glycerol degradation V: 1, 5
- enterobacterial common antigen biosynthesis: 1, 1
- base-degraded thiamine salvage: 1, 1
- Clavulanic acid biosynthesis: 1, 1
- Histidine metabolism: 1, 1
- Carbon fixation pathways in prokaryotes: 1, 1
- pyruvate fermentation to acetate and lactate I: 1, 5
- superpathway of cytosolic glycolysis (plants), pyruvate dehydrogenase and TCA cycle: 1, 2
- Retinol metabolism: 1, 3
- Ether lipid metabolism: 1, 1
- Biosynthesis of ansamycins: 1, 2
- S-methyl-5'-thioadenosine degradation III: 1, 2
- N-Glycan biosynthesis: 1, 2
- superpathway of seleno-compound metabolism: 1, 2
- beta-alanine biosynthesis II: 1, 2
- cyanate degradation: 1, 4
- superpathway of (Kdo)2-lipid A biosynthesis: 1, 1
- ribose phosphorylation: 1, 1
- vancomycin resistance I: 1, 1
- unsaturated, even numbered fatty acid beta-oxidation: 1, 1
- citrate lyase activation: 1, 3
- Lipopolysaccharide biosynthesis: 1, 1
- sulfide oxidation III (persulfide dioxygenase): 1, 1
- lactose degradation II: 1, 2
- Glycosphingolipid biosynthesis - ganglio series: 1, 2
- Synthesis and degradation of ketone bodies: 1, 1
- C5-Branched dibasic acid metabolism: 1, 1
- Penicillin and cephalosporin biosynthesis: 1, 1
- Steroid hormone biosynthesis: 1, 1
- L-lysine biosynthesis I: 1, 0
- L-methionine biosynthesis IV (archaea): 1, 0
- nitrogen fixation II (flavodoxin): 1, 0
- rubber biosynthesis: 1, 0
- iron reduction and absorption: 1, 0
- nitrite-dependent anaerobic methane oxidation: 1, 0
- superpathway of fatty acid biosynthesis initiation (E. coli): 1, 0
- poly(ribitol phosphate) wall teichoic acid biosynthesis I (B. subtilis): 1, 0
- hydrogen production I: 1, 0

Biomass reaction Biomass Reaction: 0.4 Protein biosynthesis + 0.15 RNA transcription + 0.05 DNA replication + 0.05 Lipid + 0.2 Cell Wall polymer + 0.2 Cofactor Pool + 20 H2O + 20 ATP => Biomass + 20 ADP + 20 Phosphate